Reactions with no subsystem in Coxiella burnetii (strain CbuG_Q212) (part 4 of 4)
Subsystem of Path2Models BMID000000141227, a genome-scale metabolic model of Coxiella burnetii (strain CbuG_Q212). It holds 593 reactions and 344 genes.

- H(+) + CoA + N(6')-acetylkanamycin B(4+) ⇌ acetyl-CoA(4-) + kanamycin B(5+) in the intracellular. Acetyl-CoA:kanamycin-B N6'-acetyltransferase (EC 2.3.1.82), encoded by MetaCyc_GC8S_1182_MONOMER.
- H2O + dioxygen + N(1)-acetylsperminium(3+) ⇌ spermidine(3+) + hydrogen peroxide + 3-acetamidopropanal in the intracellular. N1-acetylspermine:oxygen oxidoreductase (3-acetamidopropanal-forming) (EC 1.5.3.13, 1.5.3.17), encoded by MetaCyc_GC8S_676_MONOMER.
- H2O + dioxygen + N(1)-acetylspermidine ⇌ putrescine + hydrogen peroxide + 3-acetamidopropanal in the intracellular. N1-acetylspermidine:oxygen oxidoreductase (3-acetamidopropanal-forming) (EC 1.5.3.13, 1.5.3.17), encoded by MetaCyc_GC8S_676_MONOMER.
- diphosphate(3-) + a carboxy-adenylated-[ThiS sulfur-carrier protein] ⇌ a ThiS sulfur-carrier protein + ATP in the intracellular. MNXR24017_i (EC 2.7.7.73), no gene assigned.
- 2-iminoacetate + 1-deoxy-D-xylulose 5-phosphate(2-) + a thiocarboxy-adenylated-[ThiS-Protein] ⇌ a ThiS sulfur-carrier protein + 2 H2O + (R,Z)- 2-(2-carboxy-4-methylthiazol-5(2H)-ylidene)ethyl phosphate in the intracellular. MNXR24802_i (EC 2.8.1.10), encoded by MetaCyc_GC8S_1669_MONOMER.
- H2O + thiamine(1+) monophosphate(2-) ⇌ thiamine(1+) + phosphate in the intracellular. MNXR5047_i (EC 3.1.3.2), encoded by MetaCyc_GC8S_349_MONOMER or MetaCyc_GC8S_1667_MONOMER.
- H(+) + thiamine(1+) monophosphate(2-) + ADP ⇌ ATP + thiamine(1+) in the intracellular. MNXR5103_i (EC 2.7.1.89), no gene assigned.
- 2 a biotinylated [BCCP monomer] ⇌ a biotinylated [BCCP dimer] in the intracellular. MNXR22800_i, no gene assigned.
- H(+) + NADH(2-) + a [2-oxoglutarate dehydrogenase E2 protein] N6-lipoyl-L-lysine ⇌ a [2-oxoglutarate dehydrogenase E2 protein] N6-dihydrolipoyl-L-lysine + NAD(+) in the intracellular. MNXR22917_i (EC 1.8.1.4), encoded by MetaCyc_GC8S_1546_MONOMER.
- H(+) + NADH(2-) + a [lipoyl-carrier protein] N6-lipoyl-L-lysine ⇌ a [lipoyl-carrier protein] N6-dihydrolipoyl-L-lysine + NAD(+) in the intracellular. MNXR61473_i (EC 1.8.1.4), encoded by MetaCyc_GC8S_1546_MONOMER.
- NADH(2-) + H2O ⇌ (6S)-6beta-hydroxy-1,4,5,6-tetrahydronicotinamide adenine dinucleotide in the intracellular. MNXR22348_i, no gene assigned.
- NADH(2-) + H2O ⇌ (6R)-6beta-hydroxy-1,4,5,6-tetrahydronicotinamide adenine dinucleotide in the intracellular. MNXR22349_i, no gene assigned.
- 2 H(+) + 2 superoxide ⇌ hydrogen peroxide + dioxygen in the intracellular. superoxide:superoxide oxidoreductase (EC 1.15.1.1), encoded by MetaCyc_GC8S_68_MONOMER or MetaCyc_GC8S_195_MONOMER.
- a 7,8-dihydroxy-long-chain acyl-[acp]: + dioxygen + a reduced flavodoxin ⇌ 7-oxoheptanoyl-[acyl-carrier-protein]: + an n-alkanal + 2 H2O + an oxidized flavodoxin in the intracellular. RXN-13991, no gene assigned.
- acyl-[acyl-carrier protein] + 2 a reduced flavodoxin + 3 dioxygen ⇌ a pimelyl-[acp] + an n-alkanal + 2 an oxidized flavodoxin + 3 H2O + H(+) in the intracellular. RXN-13834, no gene assigned.
- 7-oxoheptanoyl-[acyl-carrier-protein]: + an oxidized flavodoxin + H2O ⇌ a pimelyl-[acp] + a reduced flavodoxin + H(+) in the intracellular. RXN-13837, no gene assigned.
- H2O + dATP + an oxidized flavodoxin ⇌ ATP + a reduced flavodoxin in the intracellular. MNXR24365_i, no gene assigned.
- a 7-hydroxy-long-chain acyl-[acp]: + a reduced flavodoxin + dioxygen ⇌ a 7,8-dihydroxy-long-chain acyl-[acp]: + an oxidized flavodoxin + H2O in the intracellular. RXN-13836, no gene assigned.
- acyl-[acyl-carrier protein] + a reduced flavodoxin + dioxygen ⇌ a 7-hydroxy-long-chain acyl-[acp]: + an oxidized flavodoxin + H2O in the intracellular. RXN-13835, no gene assigned.
- H2O + dCTP(3-) + an oxidized flavodoxin ⇌ a reduced flavodoxin + CTP(3-) in the intracellular. MNXR24363_i, no gene assigned.
- H2O + an oxidized flavodoxin + dUTP(3-) ⇌ UTP (3-) + a reduced flavodoxin in the intracellular. MNXR24364_i, no gene assigned.
- H2O + dGTP(3-) + an oxidized flavodoxin ⇌ a reduced flavodoxin + GTP in the intracellular. MNXR24366_i, no gene assigned.
- H2O + dioxygen + N(1)-acetylsperminium(3+) ⇌ hydrogen peroxide + 3-ammoniopropanal + N(1)-acetylspermidine in the intracellular. MNXR4368_i (EC 1.5.3.11, 1.5.3.16), encoded by MetaCyc_GC8S_676_MONOMER.
- H(+) + 2-iminoacetate + hydrogen peroxide ⇌ glycine + dioxygen in the intracellular. MNXR22261_i (EC 1.4.3.19), encoded by MetaCyc_GC8S_1671_MONOMER.
- S-alkyl-L-cysteine + glycine ⇌ a [Cys-Gly]-S-conjugate + H2O in the intracellular. MNXR36124_i (EC 3.4.11.2), encoded by MetaCyc_GC8S_1664_MONOMER.
- H2O + 4-hydroxy-2-nonenal-[Cys-Gly] conjugate ⇌ glycine + 4-hydroxy-2-nonenal-[L-Cys] conjugate in the intracellular. MNXR63160_i (EC 3.4.11.2), no gene assigned.
- a poly γ-glutamylcysteine-glycine + glycine ⇌ a poly γ-glutamylcysteine-glycine + glutathione in the intracellular. MNXR19409_i (EC 2.3.2.15), encoded by MetaCyc_GC8S_1434_MONOMER.
- H2O + S-(2-hydroxyacyl)glutathione ⇌ glutathione + 2-hydroxy carboxylate in the intracellular. S-(2-Hydroxyacyl)glutathione hydrolase (EC 3.1.2.6), encoded by MetaCyc_GC8S_1686_MONOMER.
- H(+) + NADPH + selenodiglutathione(2-) ⇌ H(+) + NADP(+) + glutathione + glutathioselenol(1-) in the intracellular. MNXR62701_i, no gene assigned.
- H(+) + NADPH + glutathioselenol(1-) ⇌ NADP(+) + glutathione + hydrogen selenide in the intracellular. MNXR62703_i, no gene assigned.
- 3 H(+) + selenous acid + AMP + glutathione disulfide(2-) ⇌ 2 H(+) + adenosine 5'-phosphoselenate + 2 glutathione in the intracellular. MNXR62674_i (EC 1.8.4.9), no gene assigned.
- glutathione + 4-hydroxynon-2-enal ⇌ 4-hydroxy-2-nonenal-glutathione conjugate in the intracellular. MNXR63158_i (EC 2.5.1.18), encoded by MetaCyc_GC8S_1180_MONOMER.
- glutathione + RX ⇌ HX + a glutathione-toxin conjugate in the intracellular. MNXR20437_i (EC 2.5.1.18), encoded by MetaCyc_GC8S_1180_MONOMER.
- H(+) + 2,4-dinitrophenyl-S-glutathione + Cl(-) ⇌ 1-chloro-2,4-dinitrobenzene + glutathione in the intracellular. MNXR61974_i (EC 2.5.1.18), encoded by MetaCyc_GC8S_1180_MONOMER.
- 2 H2O + 4 ferricytochrome c ⇌ 4 a reduced c-type cytochrome + dioxygen in the intracellular. MNXR61914_i (EC 1.9.3.1), encoded by MetaCyc_GC8S_1010_MONOMER.
- H(+) + 6-(2-azaniumyl-2-carboxylatoethyl)-7,8-dioxo-1,2,3,4,7,8-hexahydroquinoline-2,4-dicarboxylate + 3 dioxygen ⇌ 4,5-dioxo-4,5-dihydro-1H-pyrrolo[2,3-f]quinoline-2,7,9-tricarboxylate + 2 H2O + 2 hydrogen peroxide in the intracellular. MNXR19275_i (EC 1.3.3.11), encoded by MetaCyc_GC8S_1365_MONOMER.
- 2 Fe(2+) + 2 dioxygen ⇌ 2 Fe(3+) + 2 superoxide in the intracellular. MNXR22215_i, no gene assigned.
- H(+) + Fe(2+) + hydrogen peroxide ⇌ Fe(3+) + H2O + hydroxyl in the intracellular. MNXR62621_i, no gene assigned.
- H(+) + 8-oxo-GTP ⇌ GTP + hydroxyl in the intracellular. MNXR62371_i, no gene assigned.
- H(+) + 8-oxo-dGTP ⇌ dGTP(3-) + hydroxyl in the intracellular. MNXR62372_i, no gene assigned.
- H(+) + isobutyryl-CoA + FAD ⇌ H(+) + FADH2 + methylacrylyl-CoA in the intracellular. MNXR62024_i (EC 1.3.8.-), encoded by MetaCyc_GC8S_1030_MONOMER.
- H2O + methylacrylyl-CoA ⇌ 3-hydroxy-2-methylpropanoyl-CoA(4-) in the intracellular. MNXR62029_i (EC 4.2.1.17), encoded by MetaCyc_GC8S_1420_MONOMER or MetaCyc_GC8S_1837_MONOMER.
- H(+) + CoA + 3-hydroxy-2-isobutyrate ⇌ 3-hydroxy-2-methylpropanoyl-CoA(4-) + H2O in the intracellular. 3-Hydroxy-2-methylpropanoyl-CoA hydrolase (EC 3.1.2.4), encoded by MetaCyc_GC8S_232_MONOMER.
- thioredoxin + a protein-L-methionine-(S)-S-oxide ⇌ thioredoxin disulfide + H2O + L-methionine zwitterion in the intracellular. MNXR63596_i (EC 1.8.4.11), encoded by MetaCyc_GC8S_701_MONOMER.
- thioredoxin ⇌ thioredoxin disulfide + 2 e(-) in the intracellular. MNXR64198_i, no gene assigned.
- thioredoxin + ribonucleoside diphosphate ⇌ thioredoxin disulfide + H2O + 2'-deoxyribonucleoside diphosphate in the intracellular. 2'-Deoxyribonucleoside diphosphate:oxidized-thioredoxin 2'-oxidoreductase (EC 1.17.4.1), encoded by MetaCyc_GC8S_456_MONOMER or MetaCyc_GC8S_457_MONOMER.
- H2O + protein polypeptide chain ⇌ a peptide in the intracellular. MNXR61807_i (EC 3.4.24.-, 3.4.24.55, 3.4.24.76, 3.4.24.77), encoded by MetaCyc_GC8S_1650_MONOMER.
- oligopeptide ⇌ a peptide in the intracellular. MNXR61783_i (EC 3.4.21.83, 3.4.24.16, 3.4.24.70), encoded by MetaCyc_GC8S_1650_MONOMER or MetaCyc_GC8S_308_MONOMER.
- H(+) + a peptidoglycan dimer (meso-diaminopimelate containing) + Undecaprenyl diphosphate ⇌ 2 N-acetylmuramoyl-L-alanyl-D-glutamyl-meso-2,6-diaminopimelyl-D-alanyl-D-alanine-diphosphoundecaprenyl-N-acetylglucosamine in the intracellular. MNXR63920_i (EC 2.4.1.129), encoded by MetaCyc_GC8S_1889_MONOMER.
- H2O + cis-aconitate(3-) ⇌ D-threo-isocitrate(3-) in the intracellular. MNXR444_i (EC 4.2.1.3), encoded by MetaCyc_GC8S_101_MONOMER.
- citrate ⇌ D-threo-isocitrate(3-) in the intracellular. RXN-14047, encoded by MetaCyc_GC8S_101_MONOMER.
- 2-iminoacetate + C15815 + L-tyrosine zwitterion ⇌ 4-methyl-5-(2-phosphonatooxyethyl)thiazole(2-) in the intracellular. R07465, encoded by CbuG_1673.
- 4-methyl-5-(2-phosphonatooxyethyl)thiazole(2-) ⇌ C15815 + 1-deoxy-D-xylulose 5-phosphate(2-) + L-tyrosine zwitterion in the intracellular. R07464, encoded by CbuG_1673.
- H2O + 1-palmitoyl-2-linoleoyl-phosphatidylcholine ⇌ H(+) + palmitate + 2-18:2(9Z,12Z)-lysophosphatidylcholine in the intracellular. MNXR22144_i (EC 3.1.1.32), no gene assigned.
- fluoroacetaldehyde + glycerone phosphate ⇌ 5-fluoro-5-deoxy-d-ribulose-1-phosphate in the intracellular. MNXR21689_i, no gene assigned.
- 5-fluoro-5-deoxy-D-ribose-1-phosphate ⇌ 5-fluoro-5-deoxy-d-ribulose-1-phosphate in the intracellular. MNXR21688_i (EC 5.3.1.-), no gene assigned.
- hexadecanedioyl-CoA: C37H60N7O19P3S + sn-glycerol 3-phosphate(2-) ⇌ CoA + 1-C16:0-DCA-2-LPA: C19H35O9P in the intracellular. RXN-13805, encoded by MetaCyc_GC8S_1518_MONOMER.
- a DNA containing 6-O-methylguanine + peptidyl-cysteine ⇌ DNA (without 6-O-methylguanine) + a protein-S-methyl-L-cysteine in the intracellular. MNXR61487_i (EC 2.1.1.63), encoded by MetaCyc_GC8S_1207_MONOMER or MetaCyc_GC8S_1567_MONOMER.
- (6R)-5,10-methylenetetrahydrofolate + H2O ⇌ formaldehyde + (6S)-5,6,7,8-tetrahydrofolate in the intracellular. R09093, no gene assigned.
- H2O + bromochloromethane ⇌ 2 H(+) + Cl(-) + formaldehyde + bromide in the intracellular. Bromochloromethane halidohydrolase (EC 3.8.1.1), encoded by MetaCyc_GC8S_783_MONOMER.
- (6S)-5,6,7,8-tetrahydrofolate + N-formylmethionyl-tRNA(fMet) ⇌ 10-formyltetrahydrofolate(2-) + L-methionyl-tRNA(fMet) in the intracellular. MNXR62026_i (EC 2.1.2.9), encoded by MetaCyc_GC8S_2000_MONOMER.
- isocitrate(3-) ⇌ citrate in the intracellular. citrate hydroxymutase (EC 4.2.1.3), encoded by CbuG_0101.
- H(+) + dTDP + alpha-D-FucNAc4-(1->4)-beta-D-ManNAcA-(1->4)-D-GlcNAc-undecaprenyl diphosphate ⇌ beta-D-ManNAcA-(1->4)-alpha-D-GlcNAc-1-diphospho-ditrans,octacis-undecaprenol + dTDP-4-acetamido-4,6-dideoxy-D-galactose in the intracellular. MNXR61951_i (EC 2.4.1.-), no gene assigned.
- a DNA segment ⇌ a DNA segment in reverse orientation in the intracellular. MNXR24194_i (EC 5.99.1.-), encoded by MetaCyc_GC8S_948_MONOMER.
- a 3' half-tRNA molecule with a hydroxyl on its 5' end ⇌ a ligated tRNA in the intracellular. MNXR24190_i (EC 6.5.1.-), encoded by MetaCyc_GC8S_937_MONOMER.
- an N-acetyl-β-D-hexosaminide + H2O ⇌ an N-acetyl-β-D-hexosamine + A in the intracellular. MNXR61712_i (EC 3.2.1.52), encoded by MetaCyc_GC8S_924_MONOMER.
- H2O + an N-acetyl-D-galactosalaminyl-[glycoprotein] ⇌ Polysaccharide + N-acetyl-beta-D-galactosamine in the intracellular. MNXR62415_i (EC 3.2.1.52), encoded by MetaCyc_GC8S_924_MONOMER.
- N-acetyl-beta-D-glucosamine + 1,6-anhydro-N-acetyl-beta-muramate ⇌ N-acetyl-β-D-glucosamine(anhydrous)-N-acetylmuramate + H2O in the intracellular. MNXR63890_i (EC 3.2.1.52), encoded by MetaCyc_GC8S_924_MONOMER.
- GlcNAc-1,6-anhMurNAc-L-Ala-γ-D-Glu-DAP-D-Ala + H2O ⇌ N-acetyl-β-D-glucosamine(anhydrous)-N-acetylmuramate + L-alanyl-gamma-D-glutamyl-meso-diaminopimelate-D-alanine in the intracellular. MNXR24228_i (EC 3.5.1.28), encoded by MetaCyc_GC8S_916_MONOMER or MetaCyc_GC8S_1627_MONOMER.
- H2O + 3-hydroxy-isobutyryl-CoA ⇌ H(+) + CoA + 3-hydroxy-2-isobutyrate in the intracellular. MNXR63182_i (EC 3.1.2.4), encoded by MetaCyc_GC8S_232_MONOMER.
- H2O + Asn-tRNA(Asn) ⇌ 2 H(+) + L-asparagine zwitterion + tRNA(Asn) in the intracellular. MNXR62606_i (EC 3.1.1.29), encoded by MetaCyc_GC8S_214_MONOMER.
- H2O + N-substituted aminoacyl-tRNA ⇌ an N-substituted amino acid + polynucleotide in the intracellular. MNXR61873_i (EC 3.1.1.29), encoded by MetaCyc_GC8S_214_MONOMER.
- polynucleotide ⇌ tRNA containing 5,6-dihydrouridine in the intracellular. MNXR63853_i, encoded by MetaCyc_GC8S_1098_MONOMER.
- a cis-2-enoyl-CoA + H2O ⇌ a (3R)-3-hydroxyacyl-CoA in the intracellular. MNXR22956_i (EC 4.2.1.17), encoded by MetaCyc_GC8S_1420_MONOMER or MetaCyc_GC8S_1837_MONOMER.
- H(+) + serine zwitterion + phosphate ⇌ H(+) + O-phosphonatooxyserine(2-) + H2O in the intracellular. MNXR56429_i (EC 3.1.3.3), encoded by MetaCyc_GC8S_111_MONOMER.
- ATP + protein polypeptide chain ⇌ a phosphoprotein + ADP in the intracellular. ATP:protein phosphotransferase (EC 2.7.1.13, 2.7.11.1, 2.7.11.10, 2.7.11.11, 2.7.11.12, 2.7.11.13, 2.7.11.17, 2.7.11.21, 2.7.11.22, 2.7.11.24, 2.7.11.25, 2.7.11.30, 2.7.11.8, 2.7.11.9, 2.7.12.1, 2.7.12.2), encoded by MetaCyc_GC8S_633_MONOMER or MetaCyc_GC8S_1257_MONOMER.
- 2 H2O + acetaldehyde ⇌ hydrogen peroxide + ethanol in the intracellular. MNXR1047_i (EC 1.11.1.6), encoded by MetaCyc_GC8S_1722_MONOMER.
- single-stranded DNA ⇌ a short RNA Segment in the intracellular. MNXR63873_i (EC 2.7.7.-), encoded by MetaCyc_GC8S_417_MONOMER.
- H(+) + N(2)-formyl-N(1)-(5-phospho-D-ribosyl)glycinamide(2-) + ADP + phosphate ⇌ ATP + formate + N(1)-(5-phospho-D-ribosyl)glycinamide(1-) in the intracellular. glycinamide ribonucleotide transformylase (EC 2.1.2.-), no gene assigned.
- H2O + formyl-L-methionyl peptide ⇌ H(+) + formate + methionyl peptide in the intracellular. Formyl-L-methionyl peptide amidohydrolase (EC 3.5.1.88), encoded by MetaCyc_GC8S_254_MONOMER or MetaCyc_GC8S_1012_MONOMER.
- H2O + GTP ⇌ H(+) + formate + 7,8-dihydroneopterin 3'-triphosphate(4-) in the intracellular. GTP 7,8-8,9-dihydrolase (EC 3.5.4.16), encoded by MetaCyc_GC8S_1203_MONOMER.
- H(+) + D-glycero-beta-D-manno-heptose 1,7-bisphosphate + ADP ⇌ D-glycero-D-manno-heptose 7-phosphate + ATP in the intracellular. MNXR58824_i (EC 2.7.1.167), encoded by MetaCyc_GC8S_362_MONOMER.
- sedoheptulose 7-phosphate(2-) ⇌ D-glycero-D-manno-heptose 7-phosphate in the intracellular. D-glycero-beta-D-manno-heptose-7-phosphate aldose-ketose-isomerase (EC 5.3.1.28), encoded by MetaCyc_GC8S_124_MONOMER or MetaCyc_GC8S_1327_MONOMER.
- H(+) + guanosine 3',5'-bis(diphosphate) + AMP ⇌ ATP + GDP(2-) in the intracellular. MNXR55552_i (EC 2.7.6.5), encoded by MetaCyc_GC8S_635_MONOMER or MetaCyc_GC8S_1698_MONOMER.
- H2O + dGDP + an oxidized NrdH glutaredoxin-like protein ⇌ GDP(2-) + a reduced NrdH glutaredoxin-like protein in the intracellular. MNXR63988_i (EC 1.17.4.-), no gene assigned.
- H2O + dADP + an oxidized NrdH glutaredoxin-like protein ⇌ ADP + a reduced NrdH glutaredoxin-like protein in the intracellular. MNXR63987_i (EC 1.17.4.-), no gene assigned.
- CDP + an oxidized NrdH glutaredoxin-like protein ⇌ H2O + dCDP + a reduced NrdH glutaredoxin-like protein in the intracellular. MNXR62119_i (EC 1.17.4.-), no gene assigned.
- UDP + a reduced NrdH glutaredoxin-like protein ⇌ H2O + dUDP + an oxidized NrdH glutaredoxin-like protein in the intracellular. MNXR63986_i (EC 1.17.4.-), no gene assigned.
- 5'-deoxy-5'-fluoroadenosine + phosphate ⇌ 5-fluoro-5-deoxy-D-ribose-1-phosphate + adenine in the intracellular. MNXR21687_i (EC 2.4.2.1), encoded by MetaCyc_GC8S_284_MONOMER.
- 5'-chloro-5'-deoxyadenosine + phosphate ⇌ 5-chloro-5-deoxyribose 1-phosphate + adenine in the intracellular. MNXR21667_i (EC 2.4.2.1), encoded by MetaCyc_GC8S_284_MONOMER.
- purine ribonucleoside + arsenate(2-) ⇌ ribose-1-arsenate + purine nucleobase in the intracellular. MNXR37677_i (EC 2.4.2.1), encoded by MetaCyc_GC8S_284_MONOMER.
- a purine 2'-deoxyribonucleoside: + phosphate ⇌ purine nucleobase + 2-deoxy-alpha-D-ribose 1-phosphate(2-) in the intracellular. RXN-14029, encoded by MetaCyc_GC8S_284_MONOMER.
- purine ribonucleoside + phosphate ⇌ alpha-D-ribose 1-phosphate(2-) + purine nucleobase in the intracellular. MNXR37237_i (EC 2.4.2.1), encoded by MetaCyc_GC8S_284_MONOMER.
- D-glucopyranose ⇌ keto-D-fructose in the intracellular. MNXR61962_i (EC 5.3.1.5), encoded by MetaCyc_GC8S_1658_MONOMER.
- AMP + RNase II substrate with no poly-A tail ⇌ RNase II poly-A substrate mRNA in the intracellular. MNXR24324_i (EC 3.1.13.1), encoded by MetaCyc_GC8S_64_MONOMER.
- aldehydo-D-xylose ⇌ D-xylulose in the intracellular. MNXR32942_i (EC 5.3.1.5), encoded by MetaCyc_GC8S_1658_MONOMER.
- H(+) + D-xylulose 5-phosphate(2-) + ADP ⇌ ATP + D-xylulose in the intracellular. MNXR5372_i (EC 2.7.1.17), encoded by MetaCyc_GC8S_1071_MONOMER.
- a cis-Δ3-decenoyl-[acp] ⇌ a trans-Δ2-decenoyl-[acp] in the intracellular. MNXR20037_i (EC 5.3.3.14), no gene assigned.
- ATP + double-stranded DNA ⇌ a negatively supercoiled DNA + ADP + phosphate in the intracellular. MNXR61838_i (EC 5.99.1.3), encoded by MetaCyc_GC8S_5_MONOMER or MetaCyc_GC8S_1468_MONOMER.
- a negatively supercoiled DNA ⇌ a relaxed DNA in the intracellular. MNXR20040_i (EC 5.99.1.2), encoded by MetaCyc_GC8S_241_MONOMER or MetaCyc_GC8S_1945_MONOMER or MetaCyc_GC8S_2003_MONOMER.
- 4-fluoro-L-threonine zwitterion + acetaldehyde ⇌ L-threonine zwitterion + fluoroacetaldehyde in the intracellular. fluoroacetaldehyde:L-threonine aldehydetransferase (EC 2.2.1.8), no gene assigned.
- H2O + myo-inositol monophosphate ⇌ myo-inositol + phosphate in the intracellular. MNXR37344_i (EC 3.1.3.25), encoded by MetaCyc_GC8S_875_MONOMER.
- H2O + 1D-myo-inositol 6-phosphate(2-) ⇌ myo-inositol + phosphate in the intracellular. MNXR58022_i (EC 3.1.3.25), no gene assigned.
- myo-inositol + phosphate ⇌ 1D-myo-inositol (5)-monophosphate + H2O in the intracellular. MNXR62244_i (EC 3.1.3.25), no gene assigned.
- H2O + 1D-myo-inositol (2) monophosphate ⇌ myo-inositol + phosphate in the intracellular. MNXR63326_i, no gene assigned.
- H2O + adenosine 3',5'-bisphosphate ⇌ AMP + phosphate in the intracellular. Adenosine 3',5'-bisphosphate 3'-phosphohydrolase (EC 3.1.3.7), encoded by MetaCyc_GC8S_1299_MONOMER or MetaCyc_GC8S_1399_MONOMER.
- cyclobutadipyrimidine ⇌ DNA-Adjacent-Pyrimidines in the intracellular. MNXR61929_i (EC 4.1.99.3), encoded by MetaCyc_GC8S_833_MONOMER.
- CMP + H2O ⇌ cytidine + phosphate in the intracellular. RXN-14026, no gene assigned.
- limit dextrin ⇌ a limit dextrin with short branches in the intracellular. MNXR63669_i (EC 2.4.1.25), no gene assigned.
- beta-D-glucose + a debranched limit dextrin ⇌ a limit dextrin with short branches + H2O in the intracellular. MNXR19762_i (EC 3.2.1.33), no gene assigned.
- H2O + limit dextrin ⇌ alpha-maltotetraose + a debranched limit dextrin in the intracellular. MNXR63884_i (EC 3.2.1.33), no gene assigned.
- alpha-D-glucose 1-phosphate(2-) ⇌ a debranched limit dextrin + phosphate in the intracellular. MNXR37839_i (EC 2.4.1.1), encoded by MetaCyc_GC8S_1257_MONOMER.
- beta-D-glucose + alpha-maltotetraose ⇌ alpha-maltotriose + beta-maltose in the intracellular. MNXR39730_i (EC 2.4.1.25), no gene assigned.
- H2O + alpha-maltotriose ⇌ beta-maltose + alpha-D-glucose in the intracellular. MNXR39720_i (EC 3.2.1.20), no gene assigned.
- beta-D-glucose + alpha-D-glucose ⇌ alpha,alpha-trehalose + H2O in the intracellular. MNXR13851_i (EC 3.2.1.28), encoded by MetaCyc_GC8S_662_MONOMER.
- phosphate + alpha-D-glucose ⇌ alpha-D-glucose 1-phosphate(2-) + alpha-D-glucose in the intracellular. MNXR63885_i (EC 2.4.1.1), encoded by MetaCyc_GC8S_1257_MONOMER.
- beta-D-glucose 1-phosphate(2-) ⇌ alpha-D-glucose 1-phosphate(2-) in the intracellular. MNXR37313_i, no gene assigned.
- linear maltodextrin + phosphate ⇌ linear maltodextrin + alpha-D-glucose 1-phosphate(2-) in the intracellular. 1,4-alpha-D-Glucan:orthophosphate alpha-D-glucosyltransferase (EC 2.4.1.1), encoded by MetaCyc_GC8S_1257_MONOMER.
- alpha-maltotetraose + alpha-D-glucose 1-phosphate(2-) ⇌ glycogen + phosphate in the intracellular. MNXR37145_i (EC 2.4.1.1), encoded by MetaCyc_GC8S_1257_MONOMER.
- limit dextrin + alpha-D-glucose 1-phosphate(2-) ⇌ glycogen + phosphate in the intracellular. MNXR61973_i (EC 2.4.1.1), encoded by MetaCyc_GC8S_1257_MONOMER.
- alpha-maltotriose + alpha-D-glucose 1-phosphate(2-) ⇌ alpha-maltotetraose + phosphate in the intracellular. MNXR39737_i (EC 2.4.1.1), encoded by MetaCyc_GC8S_1257_MONOMER.
- a linear malto-oligosaccharide + phosphate ⇌ a linear malto-oligosaccharide + alpha-D-glucose 1-phosphate(2-) in the intracellular. MNXR37560_i (EC 2.4.1.1), encoded by MetaCyc_GC8S_1257_MONOMER.
- a long-linear glucan + phosphate ⇌ a long-linear glucan + alpha-D-glucose 1-phosphate(2-) in the intracellular. MNXR37629_i (EC 2.4.1.1), encoded by MetaCyc_GC8S_1257_MONOMER.
- H2O + acyl-CoA ⇌ H(+) + CoA + fatty acid anion in the intracellular. Acyl-CoA hydrolase (EC 3.1.2.18, 3.1.2.19, 3.1.2.20), encoded by MetaCyc_GC8S_175_MONOMER or MetaCyc_GC8S_739_MONOMER.
- H2O + an N-acylated aliphatic-L-amino acid ⇌ fatty acid anion + an aliphatic L-amino acid in the intracellular. MNXR61872_i (EC 3.5.1.14), encoded by MetaCyc_GC8S_1491_MONOMER or MetaCyc_GC8S_1642_MONOMER.
- H(+) + fatty acid anion + phosphate ⇌ acyl monophosphate + H2O in the intracellular. Acyl phosphate phosphohydrolase (EC 3.6.1.7), encoded by MetaCyc_GC8S_1998_MONOMER.
- H2O + N-acyl-L-aspartic acid ⇌ L-aspartate(1-) + fatty acid anion in the intracellular. N-Acyl-L-aspartate amidohydrolase (EC 3.5.1.15), encoded by MetaCyc_GC8S_409_MONOMER or MetaCyc_GC8S_1497_MONOMER.
- fatty acid anion + 1-alkyl-glycerone 3-phosphate ⇌ 1-acylglycerone 3-phosphate + fatty alcohol in the intracellular. MNXR61866_i (EC 2.5.1.26), encoded by MetaCyc_GC8S_296_MONOMER.
- an insertion sequence element IS30 ⇌ an insertion sequence IS30 with integrated transposon in the intracellular. MNXR24206_i (EC 2.7.7.-), encoded by MetaCyc_GC8S_6_MONOMER or MetaCyc_GC8S_92_MONOMER or MetaCyc_GC8S_140_MONOMER or MetaCyc_GC8S_157_MONOMER or MetaCyc_GC8S_164_MONOMER or MetaCyc_GC8S_272_MONOMER or MetaCyc_GC8S_309_MONOMER or MetaCyc_GC8S_360_MONOMER or MetaCyc_GC8S_365_MONOMER or MetaCyc_GC8S_374_MONOMER or MetaCyc_GC8S_381_MONOMER or MetaCyc_GC8S_419_MONOMER or MetaCyc_GC8S_440_MONOMER or MetaCyc_GC8S_455_MONOMER or MetaCyc_GC8S_479_MONOMER or MetaCyc_GC8S_514_MONOMER or MetaCyc_GC8S_530_MONOMER or MetaCyc_GC8S_582_MONOMER or MetaCyc_GC8S_585_MONOMER or MetaCyc_GC8S_640_MONOMER or MetaCyc_GC8S_737_MONOMER or MetaCyc_GC8S_791_MONOMER or MetaCyc_GC8S_822_MONOMER or MetaCyc_GC8S_925_MONOMER or MetaCyc_GC8S_959_MONOMER or MetaCyc_GC8S_1118_MONOMER or MetaCyc_GC8S_1340_MONOMER or MetaCyc_GC8S_1398_MONOMER or MetaCyc_GC8S_1469_MONOMER or MetaCyc_GC8S_1599_MONOMER or MetaCyc_GC8S_1621_MONOMER or MetaCyc_GC8S_1938_MONOMER or MetaCyc_GC8S_1992_MONOMER.
- H(+) + D-galactonate ⇌ D-glucono-1,4-lactone + H2O in the intracellular. MNXR61953_i (EC 3.1.1.25), encoded by MetaCyc_GC8S_1927_MONOMER.
- H(+) + L-galactonate ⇌ L-galactono-1,4-lactone + H2O in the intracellular. MNXR17460_i, encoded by MetaCyc_GC8S_1927_MONOMER.
- H2O + 1,6-anhydro-N-acetyl-beta-muramate + ATP ⇌ H(+) + N-acetyl-beta-muramate 6-phosphate + ADP in the intracellular. ATP:1,6-anhydro-N-acetylmuramate 6-phosphotransferase (EC 2.7.1.170), encoded by MetaCyc_GC8S_1828_MONOMER.
- beta-D-galactose ⇌ alpha-D-galactose in the intracellular. MNXR8754_i (EC 5.1.3.3, 5.1.3.-), encoded by MetaCyc_GC8S_1802_MONOMER.
- H(+) + alpha-D-galactose 1-phosphate(2-) + ADP ⇌ ATP + alpha-D-galactose in the intracellular. MNXR20373_i (EC 2.7.1.6), no gene assigned.
- ADP + single-stranded DNA + phosphate ⇌ a supercoiled duplex DNA + ATP in the intracellular. MNXR63871_i, encoded by MetaCyc_GC8S_1132_MONOMER or MetaCyc_GC8S_1538_MONOMER or MetaCyc_GC8S_1696_MONOMER.
- a peptidoglycan polymer ⇌ a peptidoglycan polymer with GlcNAc end + a peptidoglycan polymer with 1,6-anhydromuropeptide end in the intracellular. MNXR24217_i (EC 3.2.1.-), encoded by MetaCyc_GC8S_895_MONOMER or MetaCyc_GC8S_897_MONOMER or MetaCyc_GC8S_1078_MONOMER or MetaCyc_GC8S_1446_MONOMER or MetaCyc_GC8S_1687_MONOMER.
- D-arabinose 5-phosphate ⇌ D-ribulose 5-phosphate(2-) in the intracellular. D-arabinose-5-phosphate aldose-ketose-isomerase (EC 5.3.1.13), encoded by MetaCyc_GC8S_1251_MONOMER.
- DNA combined with exogenous DNA to form a recombinational junction ⇌ resolution of recombinational junction formation of two intact strands in the intracellular. MNXR19655_i (EC 3.1.22.4), encoded by MetaCyc_GC8S_445_MONOMER.
- double-stranded DNA ⇌ a 5' phosphodinucleotide + a 5'-phosphooligonucleotide in the intracellular. MNXR61645_i (EC 3.1.21.1), encoded by MetaCyc_GC8S_1508_MONOMER.
- a DNA containing a apyrimidinic site ⇌ a damaged DNA pyrimidine in the intracellular. MNXR24138_i (EC 4.2.99.18), encoded by MetaCyc_GC8S_325_MONOMER.
- a 3'-terminal unsaturated sugar + a 5'-phosphopolynucleotide ⇌ a DNA containing abasic site in the intracellular. MNXR20028_i (EC 4.2.99.18), encoded by MetaCyc_GC8S_325_MONOMER.
- peptidylproline (ω = 180) ⇌ peptidylproline (ω = 0) in the intracellular. MNXR49336_i (EC 5.2.1.8), encoded by MetaCyc_GC8S_556_MONOMER or MetaCyc_GC8S_1264_MONOMER or MetaCyc_GC8S_1371_MONOMER or MetaCyc_GC8S_1982_MONOMER.
- H2O + methyl (-)-jasmonate ⇌ H(+) + methanol + jasmonate in the intracellular. MNXR62209_i (EC 3.1.1.1), encoded by MetaCyc_GC8S_1000_MONOMER or MetaCyc_GC8S_1978_MONOMER.
- H(+) + methanol + salicylate ⇌ methyl salicylate + H2O in the intracellular. MNXR24752_i (EC 3.1.1.1), encoded by MetaCyc_GC8S_1000_MONOMER or MetaCyc_GC8S_1978_MONOMER.
- H(+) + methanol + indole-3-acetate ⇌ methyl indole-3-acetate + H2O in the intracellular. MNXR21002_i (EC 3.1.1.1), encoded by MetaCyc_GC8S_1000_MONOMER or MetaCyc_GC8S_1978_MONOMER.
- 3-methyladenine + a DNA containing a purinic site ⇌ a DNA with alkylated adenine + H2O in the intracellular. MNXR24216_i (EC 3.2.2.20), encoded by MetaCyc_GC8S_1622_MONOMER.
- H2O + benzyl-6-hydroxy-2-cyclohexene-on-oyl ⇌ H(+) + benzyl alcohol + 6-hydroxy-2-cyclohexen-one-carboxylate in the intracellular. MNXR22022_i (EC 3.1.1.1), encoded by MetaCyc_GC8S_1000_MONOMER or MetaCyc_GC8S_1978_MONOMER.
- H2O + salicyl-6-hydroxy-2-cyclohexene-on-oyl ⇌ H(+) + salicyl alcohol + 6-hydroxy-2-cyclohexen-one-carboxylate in the intracellular. MNXR22021_i (EC 3.1.1.1), encoded by MetaCyc_GC8S_1000_MONOMER or MetaCyc_GC8S_1978_MONOMER.
- beta-lactam + H2O ⇌ a substituted β-amino acid in the intracellular. beta-Lactamhydrolase (EC 3.5.2.6), encoded by MetaCyc_GC8S_1191_MONOMER.
- glycolaldehyde + 2-amino-6-(hydroxymethyl)-7,8-dihydropteridin-4-ol ⇌ 7,8-dihydromonapterin in the intracellular. MNXR62226_i (EC 4.1.2.25), encoded by MetaCyc_GC8S_1971_MONOMER.
- (6R)-5,10-methenyltetrahydrofolate + ADP + phosphate ⇌ (6S)-5-formyltetrahydrofolate(2-) + ATP in the intracellular. MNXR2316_i (EC 6.3.3.2), encoded by MetaCyc_GC8S_1942_MONOMER.
- (S)-4,5-dihydroxypentane-2,3-dione ⇌ (2S,4S)-2-methyl-2,4-dihydroxydihydrofuran-3-one in the intracellular. MNXR20792_i, no gene assigned.
- H2O + (2S,4S)-2-methyl-2,4-dihydroxydihydrofuran-3-one ⇌ (2S,4S)-2-methyl-2,3,3,4-tetrahydroxytetrahydrofuran in the intracellular. MNXR20794_i, no gene assigned.
- (S)-4,5-dihydroxypentane-2,3-dione ⇌ (2R,4S)-2-methyl-2,4-dihydroxydihydrofuran-3-one in the intracellular. MNXR62124_i, no gene assigned.
- H2O + (2R,4S)-2-methyl-2,4-dihydroxydihydrofuran-3-one ⇌ (2R,4S)-2-methyltetrahydrofuran-2,3,3,4-tetrol in the intracellular. MNXR62125_i, no gene assigned.
- 1-pyrroline + H2O ⇌ 4-ammoniobutanal in the intracellular. R07408 (EC 1.4.3.10, 1.5.99.6, 2.6.1.82), no gene assigned.
- H(+) + UDP-N-acetylmuramoyl-L-alanyl-gamma-D-glutamyl-L-lysyl-D-alanyl-D-alanine(3-) + ADP + phosphate ⇌ ATP + D-alanyl-D-alanine + UDP-N-acetylmuramoyl-L-alanyl-D-gamma-glutamyl-L-lysine(3-) in the intracellular. MNXR26369_i (EC 6.3.2.10), encoded by MetaCyc_GC8S_1884_MONOMER.
- glycine + L-tyrosine zwitterion + L-aspartate(1-) + L-lysinium(1+) + L-threonine zwitterion + L-isoleucine zwitterion + L-leucine zwitterion + L-valine zwitterion + L-argininium(1+) + L-asparagine zwitterion + glutamate(1-) + L-glutamine zwitterion + L-proline + L-histidine zwitterion + L-alanine zwitterion + L-serine + L-cysteine zwitterion + L-methionine zwitterion + L-phenylalanine + L-tryptophan zwitterion + AMP + GMP(3-) + CMP + UMP(2-) + dAMP + dGMP(2-) + dCMP(2-) + dTMP + glycogen + ATP → ADP + phosphate + biomass in the biomass. BIOMASS_REACTION, no gene assigned.
- polypeptide ⇌ 2 polypeptide in the intracellular. MNXR19827_i (EC 3.4.11.-, 3.4.11.2, 3.4.21.-), encoded by MetaCyc_GC8S_1664_MONOMER.
- H(+) + HSO(3)(-) ⇌ HSO(3)(-) in the intracellular. MNXR23192_i, no gene assigned.